One subsystem of Achromobacter xylosoxidans GCA_001051055.1 (cristalzucsd/Achromobacter_xylosoxidans), a genome-scale metabolic model of Achromobacter xylosoxidans: 22 reactions and 37 genes.
The model file names no subsystems; reactions are grouped by the subsystem or pathway that their identifiers have in BiGG, VMH, KEGG or MetaCyc, so a group may be only a fragment of its pathway.

reaction | equation | compartment | EC | gene rule | PMID
3-deoxy-D-arabino-heptulosonate 7-phosphate synthetase | Phosphoenolpyruvate + D-Erythrose 4-phosphate + H2O → Phosphate + 2-Dehydro-3-deoxy-D-arabino-heptonate 7-phosphate | cytoplasm | 2.5.1.54 | G_AKP89176__46__1 or G_AKP90408__46__1 | -
3-dehydroquinate synthase | 2-Dehydro-3-deoxy-D-arabino-heptonate 7-phosphate → Phosphate + 3-Dehydroquinate | cytoplasm | 4.2.3.4 | G_AKP92656__46__1 | -
3-dehydroquinate dehydratase, irreversible | 3-Dehydroquinate → 3-Dehydroshikimate + H2O | cytoplasm | 4.2.1.10 | G_AKP88137__46__1 | -
Shikimate dehydrogenase | H+ + 3-Dehydroshikimate + NADPH ⇌ Shikimate + NADP+ | cytoplasm | 1.1.1.25, 1.1.1.282 | G_AKP88125__46__1 or G_AKP88125__46__1 or G_AKP89735__46__1 or G_AKP92303__46__1 | -
Shikimate kinase | Shikimate + ATP → H+ + ADP + Shikimate 5-phosphate | cytoplasm | 2.7.1.71 | G_AKP92657__46__1 | -
3-phosphoshikimate 1-carboxyvinyltransferase | Phosphoenolpyruvate + Shikimate 5-phosphate ⇌ Phosphate + 5-O-(1-Carboxyvinyl)-3-phosphoshikimate | cytoplasm | 2.5.1.19 | G_AKP89005__46__1 | -
Chorismate synthase | 5-O-(1-Carboxyvinyl)-3-phosphoshikimate → Phosphate + Chorismate | cytoplasm | 4.2.3.5 | G_AKP91331__46__1 | -
Anthranilate synthase | Chorismate + L-Glutamine → H+ + L-Glutamate + Anthranilate + Pyruvate | cytoplasm | 4.1.3.27 | G_AKP87891__46__1 and (G_AKP87892__46__1 or G_AKP87892__46__1 or G_AKP87892__46__1) | -
Anthranilate phosphoribosyltransferase | Anthranilate + 5-Phospho-alpha-D-ribose 1-diphosphate → N-(5-Phospho-D-ribosyl)anthranilate + Diphosphate | cytoplasm | 2.4.2.18 | G_AKP87890__46__1 | -
Phosphoribosylanthranilate isomerase (irreversible) | N-(5-Phospho-D-ribosyl)anthranilate → 1-(2-Carboxyphenylamino)-1-deoxy-D-ribulose 5-phosphate | cytoplasm | 5.3.1.24 | G_AKP91314__46__1 or G_AKP91314__46__1 | -
Indole-3-glycerol-phosphate synthase | H+ + 1-(2-Carboxyphenylamino)-1-deoxy-D-ribulose 5-phosphate → C'-(3-Indolyl)-glycerol 3-phosphate + H2O + CO2 | cytoplasm | 4.1.1.48 | G_AKP87889__46__1 | -
Tryptophan synthase (indoleglycerol phosphate) | C'-(3-Indolyl)-glycerol 3-phosphate → Glyceraldehyde 3-phosphate + Indole | cytoplasm | 4.1.2.8, 4.2.1.20 | (G_AKP89994__46__1 or G_AKP88816__46__1) and (G_AKP88817__46__1 or G_AKP89995__46__1) | -
Tryptophanase (L-tryptophan) | L-Tryptophan + H2O ⇌ Ammonium + Indole + Pyruvate | cytoplasm | 4.1.99.1 | G_AKP89056__46__1 | -
Tryptophan synthase (indole) | L-Serine + Indole → L-Tryptophan + H2O | cytoplasm | 4.2.1.122, 4.2.1.20 | (G_AKP88816__46__1 or G_AKP89994__46__1) and (G_AKP88817__46__1 or G_AKP89995__46__1) | -
Tryptophan synthase (indoleglycerol phosphate) | L-Serine + C'-(3-Indolyl)-glycerol 3-phosphate → Glyceraldehyde 3-phosphate + L-Tryptophan + H2O | cytoplasm | 4.2.1.20 | (G_AKP88816__46__1 or G_AKP89994__46__1) and (G_AKP88817__46__1 or G_AKP89995__46__1) | -
Phenylalanine transaminase | 2-Oxoglutarate + L-Phenylalanine ⇌ Phenylpyruvate + L-Glutamate | cytoplasm | 2.6.1.57, 2.6.1.5, 2.6.1.9, 2.6.1.1 | G_AKP88118__46__1 or G_AKP88568__46__1 or G_AKP91165__46__1 or G_AKP90783__46__1 or G_AKP90684__46__1 or G_AKP90684__46__1 or G_AKP89950__46__1 or G_AKP89476__46__1 or G_AKP89476__46__1 or G_AKP92443__46__1 or G_AKP92751__46__1 or G_AKP89003__46__1 or G_AKP89927__46__1 or G_AKP87735__46__1 or G_AKP91368__46__1 | -
Tyrosine transaminase | 2-Oxoglutarate + L-Tyrosine ⇌ 3-(4-Hydroxyphenyl)pyruvate + L-Glutamate | cytoplasm | 2.6.1.57, 2.6.1.5, 2.6.1.9, 2.6.1.1 | G_AKP89927__46__1 or G_AKP88544__46__1 | -
Prephenate dehydratase | H+ + Prephenate ⇌ Phenylpyruvate + H2O + CO2 | cytoplasm | 4.2.1.91, 4.2.1.51 | G_AKP90068__46__1 | -
Chorismate mutase | Chorismate → Prephenate | cytoplasm | 5.4.99.5 | G_AKP89002__46__1 | -
Prephenate dehydrogenase | NAD+ + Prephenate → 3-(4-Hydroxyphenyl)pyruvate + NADH + CO2 | cytoplasm | 1.3.1.12 | G_AKP89004__46__1 | -
Quinate dehydrogenase (NADP) | NADP+ + Quinate → 2 H+ + 3-Dehydroquinate + NADPH | cytoplasm | - | G_AKP92303__46__1 | -
Quinate dehydrogenase | NAD+ + Quinate → 2 H+ + 3-Dehydroquinate + NADH | cytoplasm | 1.1.1.24, 1.1.1.282 | G_AKP92303__46__1 | -

Subsystem: Tyrosine, Tryptophan, and Phenylalanine Metabolism